One subsystem of Path2Models BMID000000141486, a genome-scale metabolic model of Methanothermobacter marburgensis (strain DSM 2133 / 14651 / NBRC 100331 / OCM 82 / Marburg): 10 reactions and 6 genes.
The model assigns no subsystems; reactions are grouped by the KEGG pathway of their KEGG reaction, so a group may be only a fragment of its pathway. Arrows are two-way because the pipeline did not curate directions.

reaction | equation | compartment | EC | gene rule | PMID
D-fructose-1,6-bisphosphate D-glyceraldehyde-3-phosphate-lyase (glycerone-phosphate-forming) | D-fructofuranose 1,6-bisphosphate(4-) <-> D-glyceraldehyde 3-phosphate + glycerone phosphate | intracellular | 4.1.2.13 | fbp or MTBMA_RS04700 | -
D-glyceraldehyde-3-phosphate aldose-ketose-isomerase | glycerone phosphate <-> D-glyceraldehyde 3-phosphate | intracellular | 5.3.1.1 | tpiA | -
D-Fructose 1-phosphate D-glyceraldehyde-3-phosphate-lyase | D-glyceraldehyde + glycerone phosphate <-> D-fructofuranose 1-phosphate(2-) | intracellular | 4.1.2.13 | fbp or MTBMA_RS04700 | -
L-Fuculose-1-phosphate lactaldehyde-lyase | (S)-lactaldehyde + glycerone phosphate <-> L-fuculose 1-phosphate(2-) | intracellular | 4.1.2.17 | MTBMA_RS08760 | -
D-Fructose-1,6-bisphosphate 1-phosphohydrolase | H2O + D-fructofuranose 1,6-bisphosphate(4-) <-> beta-D-fructofuranose 6-phosphate(2-) + phosphate | intracellular | 3.1.3.11 | fbp | -
ATP:D-fructose-6-phosphate 1-phosphotransferase | H(+) + D-fructofuranose 1,6-bisphosphate(4-) + ADP <-> ATP + beta-D-fructofuranose 6-phosphate(2-) | intracellular | 2.7.1.11 | fbp | -
diphosphate:D-fructose-6-phosphate 1-phosphotransferase | H(+) + D-fructofuranose 1,6-bisphosphate(4-) + phosphate <-> diphosphate(3-) + beta-D-fructofuranose 6-phosphate(2-) | intracellular | 2.7.1.90 | fbp | -
GTP:alpha-D-mannose-1-phosphate guanylyltransferase | H(+) + GTP + alpha-D-mannose 1-phosphate(2-) <-> diphosphate(3-) + GDP-alpha-D-mannose | intracellular | 2.7.7.13 | MTBMA_c03350 | -
GDP:D-mannose-1-phosphate guanylyltransferase | H(+) + GDP-alpha-D-mannose + phosphate <-> H(+) + GDP(2-) + alpha-D-mannose 1-phosphate(2-) | intracellular | 2.7.7.22 | MTBMA_c03350 | -
D-mannose 6-phosphate 1,6-phosphomutase | alpha-D-mannose 1-phosphate(2-) <-> D-mannopyranose 6-phosphate(2-) | intracellular | 5.4.2.8 | glmM | -

Genes: fbp, MTBMA_RS04700, tpiA, glmM, MTBMA_c03350, MTBMA_RS08760

Subsystem: Fructose and mannose metabolism